# Cardiolipin Biosynthesis CL(a-13:0/i-20:0/i-18:0/a-17:0)[rac] (PW555193)

Organism: Mus musculus
Category: Metabolic
Propagated by homology from PW498852

## Summary
Cardiolipin (CL) is an important component of the inner mitochondrial membrane where it constitutes about 20% of the total lipid composition. It is essential for the optimal function of numerous enzymes that are involved in mitochondrial energy metabolism (Wikipedia). Cardiolipin biosynthesis occurs mainly in the mitochondria, but there also exists an alternative synthesis route for CDP-diacylglycerol that takes place in the endoplasmic reticulum. This second route may supplement this pathway. All membrane-localized enzymes are coloured dark green in the image. First, dihydroxyacetone phosphate (or glycerone phosphate) from glycolysis is used by the cytosolic enzyme glycerol-3-phosphate dehydrogenase [NAD(+)] to synthesize sn-glycerol 3-phosphate. Second, the mitochondrial outer membrane enzyme glycerol-3-phosphate acyltransferase esterifies an acyl-group to the sn-1 position of sn-glycerol 3-phosphate to form 1-acyl-sn-glycerol 3-phosphate (lysophosphatidic acid or LPA). Third, the enzyme 1-acyl-sn-glycerol-3-phosphate acyltransferase converts LPA into phosphatidic acid (PA or 1,2-diacyl-sn-glycerol 3-phosphate) by esterifying an acyl-group to the sn-2 position of the glycerol backbone. PA is then transferred to the inner mitochondrial membrane to continue cardiolipin synthesis. Fourth, magnesium-dependent phosphatidate cytidylyltransferase catalyzes the conversion of PA into CDP-diacylglycerol. Fifth, CDP-diacylglycerol--glycerol-3-phosphate 3-phosphatidyltransferase synthesizes phosphatidylglycerophosphate (PGP). Sixth, phosphatidylglycerophosphatase and protein-tyrosine phosphatase dephosphorylates PGP to form phosphatidylglycerol (PG). Last, cardiolipin synthase catalyzes the synthesis of cardiolipin by transferring a phosphatidyl group from a second CDP-diacylglycerol to PG. It requires a divalent metal cation cofactor.

## Proteins
Glycerol-3-phosphate dehydrogenase [NAD(+)], cytoplasmic (Gpd1, P13707); Glycerol-3-phosphate dehydrogenase [NAD(+)], cytoplasmic (Gpd1, Q5DTS5); 1-Acyl-sn-glycerol-3-phosphate acyltransferase epsilon (Agpat5, Q9D1E8); 1-acyl-sn-glycerol-3-phosphate acyltransferase epsilon (Agpat5, Q8CGN6); Phosphatidate cytidylyltransferase 2 (Cds2, Q99L43); Phosphatidate cytidylyltransferase 2 (Cds2, Q6NSU1); CDP-diacylglycerol--glycerol-3-phosphate 3-phosphatidyltransferase, mitochondrial (Pgs1, Q8BHF7); CDP-diacylglycerol--glycerol-3-phosphate 3-phosphatidyltransferase, mitochondrial (Pgs1, Q8R4R7); Phosphatidylglycerophosphatase and protein-tyrosine phosphatase 1 (Ptpmt1, Q66GT5); Phosphatidylglycerophosphatase and protein-tyrosine phosphatase 1 (Ptpmt1, Q9D622); Glycerol-3-phosphate acyltransferase; Cardiolipin synthase

## Genes in the diagram
Gpam, Crls1

## Metabolites
Anteisotridecanoyl-CoA; CDP-DG(a-13:0/i-20:0); CDP-DG(i-18:0/a-17:0); Coenzyme A; Cytidine monophosphate; Cytidine triphosphate; Dihydroxyacetone phosphate; Glycerol 3-phosphate; Hydrogen Ion; Isoeicosanoyl-CoA; LysoPA(a-13:0/0:0); NAD; NADH; PA(a-13:0/i-20:0); PG(16:0/16:0); PGP(a-13:0/i-20:0); Phosphate; Pyrophosphate; Water

## Reactions among these elements
1. Dihydroxyacetone phosphate + NADH => Glycerol 3-phosphate + NAD; catalysed by Glycerol-3-phosphate dehydrogenase [NAD(+)], cytoplasmic (Gpd1)
2. Anteisotridecanoyl-CoA + Glycerol 3-phosphate => Coenzyme A + LysoPA(a-13:0/0:0); catalysed by Glycerol-3-phosphate acyltransferase
3. LysoPA(a-13:0/0:0) + Isoeicosanoyl-CoA => PA(a-13:0/i-20:0) + Coenzyme A; catalysed by 1-Acyl-sn-glycerol-3-phosphate acyltransferase epsilon
4. Cytidine triphosphate + PA(a-13:0/i-20:0) => Pyrophosphate + CDP-DG(a-13:0/i-20:0); catalysed by Phosphatidate cytidylyltransferase 2
5. CDP-DG(a-13:0/i-20:0) + Glycerol 3-phosphate => PGP(a-13:0/i-20:0) + Cytidine monophosphate; catalysed by CDP-diacylglycerol--glycerol-3-phosphate 3-phosphatidyltransferase, mitochondrial